KBase model GCF_001767275.1: Valine, leucine and isoleucine degradation
Organism: Pediococcus acidilactici
7 reactions and 1 gene.
The model file names no subsystems; reactions are grouped by the subsystem or pathway that their identifiers have in BiGG, VMH, KEGG or MetaCyc, so a group may be only a fragment of its pathway.

- Acetyl-CoA + Propionyl-CoA <=> CoA + 2-Methylacetoacetyl-CoA in the cytosol. acetyl-CoA:propanoyl-CoA 2-C-acetyltransferase (EC 2.3.1.16, 2.3.1.9), encoded by A4V11_RS01890.
- NADH + H+ + 2-Methylacetoacetyl-CoA => NAD + 2-methyl-3-hydroxy-butyryl-CoA in the cytosol. (2S,3S)-3-hydroxy-2-methylbutanoyl-CoA:NAD+ oxidoreductase (EC 1.1.1.178, 1.1.1.35), no gene assigned.
- 2-methyl-3-hydroxy-butyryl-CoA => H2O + Tiglyl-CoA in the cytosol. (2S,3S)-3-Hydroxy-2-methylbutanoyl-CoA hydro-liase (EC 4.2.1.17), no gene assigned.
- HMG-CoA => H2O + 3-Methylglutaconyl-CoA in the cytosol. (S)-3-Hydroxy-3-methylglutaryl-CoA hydro-lyase (trans-3-methylglutaconyl-CoA-forming) (EC 4.2.1.18), no gene assigned.
- ADP + Phosphate + H+ + 3-Methylglutaconyl-CoA => ATP + H2CO3 + Dimethylacryloyl-CoA in the cytosol. 3-Methylcrotonoyl-CoA:carbon-dioxide ligase (ADP-forming) (EC 6.4.1.4), no gene assigned.
- NADH + NH3 + H+ + 3-Methyl-2-oxobutanoate => H2O + NAD + L-Valine in the cytosol. L-Valine:NAD+ oxidoreductase(deaminating) (EC 1.4.1.-, 1.4.1.23, 1.4.1.9), no gene assigned.
- NADH + NH3 + H+ + 4MOP => H2O + NAD + L-Leucine in the cytosol. L-leucine:NAD+ oxidoreductase(deaminating) (EC 1.4.1.9), no gene assigned.